3-hydroxypropanoate/4-hydroxybutanate cycle in an organism or community that the file does not name
Subsystem of Generated by homology with MetaCyc database (JunGeng/Microbiota-D3), a genome-scale metabolic model of an organism or community that the file does not name. It holds 3 reactions and 3 genes.

reaction | equation | compartment | EC | gene rule | PMID
propionyl-CoA carboxylase;propionyl CoA carboxylase | ATP + hydrogencarbonate + propanoyl-CoA <=> ADP + (S)-methylmalonyl-CoA + H+ + phosphate | system | 6.4.1.3 | WP_147675011.1 | -
acetyl-CoA carboxyltransferase;acetyl-CoA carboxylase;acetyl-CoA carboxytransferase;acetyl/propionyl-coa carboxylase alpha chain;Biotin carboxylase;acetyl CoA carboxytransferase | acetyl-CoA + a [BCCP dimer]-N6-carboxybiotinyl-L-lysine => malonyl-CoA + a [BCCP dimer]-N6-biotinyl-L-lysine | system | 2.1.3.15 | WP_008119693.1 or WP_008119696.1 or WP_147675011.1 | -
biotin carboxylase;Biotin carboxylase | ATP + hydrogencarbonate + a [BCCP dimer]-N6-biotinyl-L-lysine => ADP + H+ + phosphate + a [BCCP dimer]-N6-carboxybiotinyl-L-lysine | system | 6.3.4.14 | WP_147675011.1 | -